Propanoate metabolism in Oscillibacter sp. 57 20 (metagenomic species pangenome msp_0903)
Subsystem of Gut microbiome atlas model msp_0903, a genome-scale metabolic model of Oscillibacter sp. 57 20 (metagenomic species pangenome msp_0903). It holds 5 reactions.
The model file names no subsystems; reactions are grouped by the subsystem or pathway that their identifiers have in BiGG, VMH, KEGG or MetaCyc, so a group may be only a fragment of its pathway.

1. Lactoyl-CoA hydro-lyase (rxn02123), EC 4.2.1.54
   Lactoyl-CoA <=> H2O + Acrylyl-CoA  (cytosol)

2. Acetyl-CoA:formate C-acetyltransferase (rxn04794), EC 2.3.1.54
   CoA + 2-Oxobutyrate => Formate + Propionyl-CoA  (cytosol)

3. acetyl-CoA:phosphate acetyltransferase (rxn00670), EC 2.3.1.8
   Phosphate + H+ + Propionyl-CoA <=> CoA + Propionyl phosphate  (cytosol)

4. ATP:acetate phosphotransferase (rxn00985), EC 2.7.2.1, 2.7.2.15
   ADP + Propionyl phosphate => ATP + H+ + Propionate  (cytosol)

5. Acetyl-CoA:propanoate CoA-transferase (rxn01056), EC 2.8.3.1
   Propionate + Lactoyl-CoA <=> Propionyl-CoA + L-Lactate  (cytosol)